# Cardiolipin Biosynthesis CL(8:0/10:0/12:0/23:0) (SMP0226193)

Organism: Homo sapiens
Category: Metabolite Pathway / Metabolic

## Summary
Cardiolipin (CL) is an important component of the inner mitochondrial membrane where it constitutes about 20% of the total lipid composition. It is essential for the optimal function of numerous enzymes that are involved in mitochondrial energy metabolism (Wikipedia). Cardiolipin biosynthesis occurs mainly in the mitochondria, but there also exists an alternative synthesis route for CDP-diacylglycerol that takes place in the endoplasmic reticulum. This second route may supplement this pathway. All membrane-localized enzymes are coloured dark green in the image. First, dihydroxyacetone phosphate (or glycerone phosphate) from glycolysis is used by the cytosolic enzyme glycerol-3-phosphate dehydrogenase [NAD(+)] to synthesize sn-glycerol 3-phosphate. Second, the mitochondrial outer membrane enzyme glycerol-3-phosphate acyltransferase esterifies an acyl-group to the sn-1 position of sn-glycerol 3-phosphate to form 1-acyl-sn-glycerol 3-phosphate (lysophosphatidic acid or LPA). Third, the enzyme 1-acyl-sn-glycerol-3-phosphate acyltransferase converts LPA into phosphatidic acid (PA or 1,2-diacyl-sn-glycerol 3-phosphate) by esterifying an acyl-group to the sn-2 position of the glycerol backbone. PA is then transferred to the inner mitochondrial membrane to continue cardiolipin synthesis. Fourth, magnesium-dependent phosphatidate cytidylyltransferase catalyzes the conversion of PA into CDP-diacylglycerol. Fifth, CDP-diacylglycerol--glycerol-3-phosphate 3-phosphatidyltransferase synthesizes phosphatidylglycerophosphate (PGP). Sixth, phosphatidylglycerophosphatase and protein-tyrosine phosphatase dephosphorylates PGP to form phosphatidylglycerol (PG). Last, cardiolipin synthase catalyzes the synthesis of cardiolipin by transferring a phosphatidyl group from a second CDP-diacylglycerol to PG. It requires a divalent metal cation cofactor.

## Reactions among these elements
1. Dihydroxyacetone phosphate + NADH => Glycerol 3-phosphate + NAD; enzyme: Glycerol-3-phosphate dehydrogenase [NAD(+)], cytoplasmic (GPD1)
2. Octanoyl-CoA + Glycerol 3-phosphate => Coenzyme A + LysoPA(8:0/0:0); enzyme: Glycerol-3-phosphate acyltransferase (GPAM)

## Proteins
Glycerol-3-phosphate dehydrogenase [NAD(+)], cytoplasmic (GPD1, P21695); 1-Acyl-sn-glycerol-3-phosphate acyltransferase epsilon (AGPAT5, Q9NUQ2); Phosphatidate cytidylyltransferase 2 (CDS2, O95674); CDP-diacylglycerol--glycerol-3-phosphate 3-phosphatidyltransferase, mitochondrial (PGS1, Q32NB8); Phosphatidylglycerophosphatase and protein-tyrosine phosphatase 1 (PTPMT1, Q8WUK0); Cardiolipin synthase (CRLS1, Q9UJA2); Glycerol-3-phosphate acyltransferase

## Genes in the diagram
GPAM

## Metabolites
Coenzyme A; Cytidine monophosphate; Cytidine triphosphate; Decanoyl-CoA; Dihydroxyacetone phosphate; Glycerol 3-phosphate; Hydrogen Ion; LysoPA(8:0/0:0); NAD; NADH; Octanoyl-CoA; PA(8:0/10:0); PG(16:0/16:0); Phosphate; Pyrophosphate; Water

## References
PMID 16678169, PMID 21173190, PMID 22409430, PMID 18238778, PMID 16460752, PMID 24549054, PMID 7772607, PMID 14702039, PMID 17974005